One subsystem of KBase model GCF_000800295.1, a genome-scale metabolic model of Parvimonas micra: 6 reactions and 8 genes.
The model file names no subsystems; reactions are grouped by the subsystem or pathway that their identifiers have in BiGG, VMH, KEGG or MetaCyc, so a group may be only a fragment of its pathway.

- H2O [cytosol] + ATP [cytosol] + Cd2+ [cytosol] => ADP [cytosol] + Phosphate [cytosol] + H+ [cytosol] + Cd2+ [extracellular space]. Cadmium-translocating P-type ATPase (EC 3.6.3.3, 3.6.3.46, 3.A.3.-.-), encoded by NW74_RS00900 and NW74_RS05285.
- H2O [cytosol] + ATP [cytosol] + Phosphate [extracellular space] <=> ADP [cytosol] + 2 Phosphate [cytosol] + H+ [cytosol]. phosphate-transporting ATPase (EC 3.6.3.27, 3.A.1.7.-, 7.3.2.1), encoded by NW74_RS02355 and NW74_RS02360 and NW74_RS02370 and NW74_RS02365.
- H2O [cytosol] + ATP [cytosol] + Zn2+ [extracellular space] => ADP [cytosol] + Phosphate [cytosol] + Zn2+ [cytosol] + H+ [cytosol]. zinc transport via ABC system (EC 3.A.1.15.-, 7.2.2.s), encoded by NW74_RS06225 and NW74_RS07185.
- H2O [cytosol] + ATP [cytosol] + fe3 [extracellular space] => ADP [cytosol] + Phosphate [cytosol] + H+ [cytosol] + fe3 [cytosol]. ATP phosphohydrolase (ferric-ion-transporting) (EC 3.6.3.30, 7.2.2.e), no gene assigned.
- H2O [cytosol] + ATP [cytosol] + Hg2+ [cytosol] => ADP [cytosol] + Phosphate [cytosol] + H+ [cytosol] + Hg2+ [extracellular space]. Mercury (Hg+2) ABC transporter, encoded by NW74_RS00900 and NW74_RS05285.
- Sulfate + H+ => 2 O2 + H2S in the cytosol. Hydrogen sulfide oxidation, no gene assigned.

Subsystem: Inorganic Ion Transport and Metabolism